Reactions with no subsystem in Blautia sp. CAG:237 (part 2 of 2)
Subsystem of 1262755.0 (lanl/friendlyNets), a genome-scale metabolic model of Blautia sp. CAG:237. It holds 236 reactions and 159 genes.

113. methionyl aminopeptidase (rxn12638_c0)
   gly-pro-L + H2O → Glycine + L-Proline  (cytosol)
   Genes: CDB78783.1

114. FACOAL150(anteiso) (rxn05248_c0), EC 6.2.1.3
   fa4 + ATP + CoA → fa4coa + PPi + AMP  (cytosol)
   Genes: CDB76302.1 or CDB77979.1

115. isopentadecanoyl-Diacylglycerol kinase (rxn10256_c0), EC 2.7.1.107
   1,2-Diisopentadecanoyl-sn-glycerol + ATP ⇌ 1,2-diisopentadecanoyl-sn-glycerol 3-phosphate + ADP  (cytosol)
   Genes: CDB77668.1

116. isopentadecanoyl-phosphatidate cytidylyltransferase (rxn10223_c0), EC 2.7.7.41
   CTP + 1,2-diisopentadecanoyl-sn-glycerol 3-phosphate → PPi + H+ + CDP-1,2-diisopentadecanoylglycerol  (cytosol)
   Genes: CDB77630.1

117. isopentadecanoyl-CDPdiacylglycerol-serine O-phosphatidyltransferase (rxn10229_c0), EC 2.7.8.8
   L-Serine + CDP-1,2-diisopentadecanoylglycerol → CMP + 2 H+ + Diisopentadecanoylphosphatidylserine  (cytosol)
   Genes: CDB78197.1

118. isopentadecanoyl-phosphatidylserine decarboxylase (rxn10235_c0), EC 4.1.1.65
   Diisopentadecanoylphosphatidylserine + 2 H+ → Diisopentadecanoylphosphatidylethanolamine + CO2  (cytosol)
   Genes: CDB78198.1

119. diacylglycerol kinase (n-C18:1) (rxn08300_c0), EC 2.7.1.107
   1,2-Diacyl-sn-glycerol dioctadec-11-enoyl + ATP ⇌ 1,2-dioctadec-11-enoyl-sn-glycerol 3-phosphate + ADP  (cytosol)
   Genes: CDB77668.1

120. CDP-diacylglycerol synthetase (n-C18:1) (rxn08312_c0), EC 2.7.7.41
   CTP + 1,2-dioctadec-11-enoyl-sn-glycerol 3-phosphate → PPi + H+ + CDP-1,2-dioctadec-11-enoylglycerol  (cytosol)
   Genes: CDB77630.1

121. Phosphatidylserine syntase (n-C18:1) (rxn09211_c0), EC 2.7.8.8
   L-Serine + CDP-1,2-dioctadec-11-enoylglycerol → phosphatidylserine dioctadec-11-enoyl + CMP + 2 H+  (cytosol)
   Genes: CDB78197.1

122. Phosphatidylserine decarboxylase (n-C18:1) (rxn09203_c0), EC 4.1.1.65
   2 H+ + phosphatidylserine dioctadec-11-enoyl → phosphatidylethanolamine dioctadec-11-enoyl + CO2  (cytosol)
   Genes: CDB78198.1

123. diacylglycerol kinase (n-C16:0) (rxn08297_c0), EC 2.7.1.107
   1,2-Diacyl-sn-glycerol dihexadecanoyl + ATP → 1,2-dihexadecanoyl-sn-glycerol 3-phosphate + ADP  (cytosol)
   Genes: CDB77668.1

124. CDP-diacylglycerol synthetase (n-C16:0) (rxn08309_c0), EC 2.7.7.41
   CTP + 1,2-dihexadecanoyl-sn-glycerol 3-phosphate → PPi + H+ + CDP-1,2-dihexadecanoylglycerol  (cytosol)
   Genes: CDB77630.1

125. Phosphatidylserine syntase (n-C16:0) (rxn09208_c0), EC 2.7.8.8
   L-Serine + CDP-1,2-dihexadecanoylglycerol → CMP + 2 H+ + phosphatidylserine dihexadecanoyl  (cytosol)
   Genes: CDB78197.1

126. Phosphatidylserine decarboxylase (n-C16:0) (rxn09200_c0), EC 4.1.1.65
   phosphatidylserine dihexadecanoyl + 2 H+ → phosphatidylethanolamine dihexadecanoyl + CO2  (cytosol)
   Genes: CDB78198.1

127. Undecaprenyl-diphospho-N-acetylmuramoyl-(N-acetylglucosamine)- (rxn03406_c0), EC 6.3.1.2
   Undecaprenyl-diphospho-N-acetylmuramoyl-(N-acetylglucosamine)-L-alanyl-D-glutamyl-L-lysyl-D-alanyl-D-alanine + ATP + NH3 → Undecaprenyl-diphospho-N-acetylmuramoyl-(N-acetylglucosamine)-L-alanyl-D-glutaminyl-L-lysyl-D-alanyl-D-alanine + ADP + Phosphate + H+  (cytosol)
   Genes: CDB76759.1

128. guanylate kinase (GMP:dATP) (rxn09562_c0)
   H+ + dATP + GMP ⇌ GDP + dADP  (cytosol)
   Genes: CDB76870.1

129. 6-methyl-3-hydroxy-octanoyl-ACP hydro-lyase (rxn05365_c0), EC 4.2.1.0
   6-methyl-3-hydroxy-octanoyl-ACP ⇌ 6-methyl-trans-oct-2-enoyl-ACP + H2O  (cytosol)
   Genes: CDB77568.1

130. Isomaltose 6-alpha-D-glucanohydrolase (rxn01259_c0), EC 3.2.1.10
   Brachiose + H2O → 2 D-Glucose  (cytosol)
   Genes: CDB78397.1

131. RNA transcription (rxn13784_c0)
   → RNA transcription  (cytosol)
   Genes: (CDB78081.1 or CDB78082.1) and CDB77507.1 and (CDB77622.1 or CDB78461.1) and CDB76848.1 and (CDB78081.1 or CDB78082.1) and CDB76911.1

132. murein D,D-carboxypeptidase (murein5p4p) (periplasm) (rxn08893_c0), EC 3.4.16.4
   two linked disacharide pentapeptide and tetrapeptide murein units (uncrosslinked, middle of chain) + H2O ⇌ D-Alanine + two linked disacharide tetrapeptide murein units (uncrosslinked, middle of chain)  (cytosol)
   Genes: CDB77021.1 or CDB76262.1 or CDB77804.1 or CDB78327.1 or CDB78306.1 or CDB78321.1 or CDB77903.1 or CDB76252.1 or CDB78158.1

133. murein D,D-carboxypeptidase (murein5px4p) (periplasm) (rxn08890_c0), EC 3.4.16.4
   two disacharide linked murein units, pentapeptide crosslinked tetrapeptide (A2pm->D-ala) (middle of chain) + H2O ⇌ D-Alanine + two disacharide linked murein units, tetrapeptide corsslinked tetrapeptide (A2pm->D-ala) (middle of chain)  (cytosol)
   Genes: CDB77021.1 or CDB76262.1 or CDB77804.1 or CDB78327.1 or CDB78306.1 or CDB78321.1 or CDB77903.1 or CDB76252.1 or CDB78158.1

134. D-alanine-poly(phosphoribitol) ligase (rxn10191_c0), EC 6.1.1.13
   45 ATP + 45 D-Alanine + Prenol-45n teichoic acid → 45 PPi + 45 AMP + 90 H+ + Prenol-45n teichoic acid-alanine substituted  (cytosol)

135. stearoyl-lipoteichoic acid synthesis (n=24), unlinked, D-alanine substituted (rxn10318_c0)
   24 ATP + 24 D-Alanine + Stearoyllipoteichoic acid (n=24), linked, unsubstituted → 24 PPi + 24 AMP + 48 H+ + Stearoyllipoteichoic acid (n=24), linked, D-alanine substituted  (cytosol)

136. murein D,D-endopeptidase (murein4px4p) (periplasm) (rxn08895_c0)
   two disacharide linked murein units, tetrapeptide corsslinked tetrapeptide (A2pm->D-ala) (middle of chain) + H2O ⇌ two linked disacharide tetrapeptide murein units (uncrosslinked, middle of chain)  (cytosol)
   Genes: CDB77021.1 or CDB76262.1 or CDB77804.1 or CDB78327.1 or CDB78306.1 or CDB78321.1 or CDB77903.1 or CDB76252.1 or CDB78158.1

137. 3-hydroxyacyl-[acyl-carrier-protein] dehydratase (n-C18:1) (rxn07980_c0), EC 4.2.1.61
   (R)-3-hydroxy-cis-vacc-11-enoyl-[acyl-carrier protein] ⇌ trans-3-cis-11-vacceoyl-[acyl-carrier protein] + H2O  (cytosol)
   Genes: CDB77568.1

138. aldehyde dehydrogenase (aminoacetaldehyde, NAD) (rxn05735_c0)
   Aminoacetaldehyde + H2O + NAD → NADH + Glycine + 2 H+  (cytosol)
   Genes: CDB77339.1

139. aminopeptidase (rxn12643_c0), EC 3.4.13.18
   Ala-Leu + H2O → L-Alanine + L-Leucine  (cytosol)
   Genes: CDB78783.1

140. CTP:pyruvate 2-O-phosphotransferase (rxn00411_c0), EC 2.7.1.40
   Pyruvate + CTP → Phosphoenolpyruvate + H+ + CDP  (cytosol)
   Genes: CDB77601.1

141. FACOAL170(anteiso) (rxn05251_c0), EC 6.2.1.3
   fa12 + ATP + CoA → fa12coa + PPi + AMP  (cytosol)
   Genes: CDB76302.1 or CDB77979.1

142. Protein biosynthesis (rxn13782_c0)
   → Protein biosynthesis  (cytosol)
   Genes: CDB76791.1 or CDB77550.1 or (CDB76328.1 and CDB77125.1 and CDB77119.1 and CDB76925.1 and CDB76679.1 and CDB77914.1 and CDB77049.1 and CDB76811.1 and CDB78781.1 and CDB76425.1 and (CDB76327.1 or CDB76761.1) and CDB77521.1 and CDB77398.1 and CDB76763.1 and CDB76426.1 and CDB78746.1 and CDB76860.1 and CDB76320.1 and CDB76764.1 and CDB76927.1 and CDB76442.1 and CDB76762.1 and CDB78786.1 and CDB77360.1 and CDB77351.1 and CDB77553.1 and CDB76859.1 and CDB77421.1 and CDB77376.1 and CDB77902.1 and CDB78569.1 and CDB77356.1 and CDB76903.1 and CDB76847.1 and CDB76849.1 and CDB76958.1 and CDB77481.1 and CDB77226.1 and CDB77355.1 and CDB78780.1)

143. fumarate reductase (rxn08527_c0), EC 1.3.99.1
   Menaquinol 8 + Fumarate ⇌ Menaquinone 8 + Succinate  (cytosol)
   Genes: CDB78633.1

144. fumarate reductase (rxn08528_c0), EC 1.3.99.1
   2-Demethylmenaquinol 8 + Fumarate ⇌ 2-Demethylmenaquinone 8 + Succinate  (cytosol)
   Genes: CDB78633.1

145. S-adenosylmethione:2-demethylmenaquinone methyltransferase (rxn10094_c0)
   S-Adenosyl-L-methionine + 2-Demethylmenaquinone 8 → S-Adenosyl-homocysteine + H+ + Menaquinone 8  (cytosol)

146. Cobalt-precorrin-2 C(20)-methyltransferase (rxn04046_c0), EC 2.1.1.151
   S-Adenosyl-L-methionine + 2 H+ + Cobalt-precorrin 2 ⇌ S-Adenosyl-homocysteine + Cobalt-precorrin 3  (cytosol)
   Genes: CDB77297.1

147. polyphosphate kinase (rxn09176_c0), EC 2.7.4.1
   ATP + Phosphate ⇌ ADP + PPi  (cytosol)
   Genes: CDB76916.1

148. dTDP-6-deoxy-L-mannose:NADP+ 4-oxidoreductase (rxn03269_c0), EC 1.1.1.133
   GDP-L-rhamnose + NADP ⇌ GDP-4-oxo-L-rhamnose + NADPH + H+  (cytosol)
   Genes: CDB76254.1 or CDB78818.1

149. aldehyde dehydrogenase (glyoxylate, NAD) (rxn05734_c0)
   Glyoxalate + H2O + NAD ⇌ Oxalate + NADH + 2 H+  (cytosol)
   Genes: CDB77339.1

150. N-Acetyl-D-glucosamine(anhydrous)N-Acetylmuramyl-tripeptide amidase (rxn08073_c0)
   N-Acetyl-D-glucosamine(anhydrous)N-Acetylmuramyl-tripeptide + H2O ⇌ L-alanine-D-glutamate-meso-2,6-diaminoheptanedioate + N-Acetyl-D-glucosamine(anhydrous)N-Acetylmuramic acid  (cytosol)
   Genes: CDB76808.1 or CDB76341.1

151. anhydrous-N-Acetylmuramyl-tripeptide amidase (rxn08123_c0)
   1,6-anhydrous-N-Acetylmuramyl-tripeptide + H2O ⇌ L-alanine-D-glutamate-meso-2,6-diaminoheptanedioate + 1,6-anhydrous-N-Acetylmuramate  (cytosol)
   Genes: CDB76808.1 or CDB76341.1

152. 1,6-anhydrous-N-Acetylmuramate kinase (rxn08136_c0)
   1,6-anhydrous-N-Acetylmuramate + H2O + ATP → MurNAc 6-phosphate + ADP  (cytosol)
   Genes: CDB77894.1

153. anhydrous-N-Acetylmuramyl-tetrapeptide amidase (rxn08124_c0)
   1,6-anhydrous-N-Acetylmuramyl-tetrapeptide + H2O ⇌ L-alanine-D-glutamate-meso-2,6-diaminoheptanedioate-D-alanine + 1,6-anhydrous-N-Acetylmuramate  (cytosol)
   Genes: CDB76808.1 or CDB76341.1

154. N-Acetyl-D-glucosamine(anhydrous)N-Acetylmuramyl-tetrapeptide amidase (rxn08076_c0)
   N-Acetyl-D-glucosamine(anhydrous)N-Acetylmuramyl-tetrapeptide + H2O ⇌ L-alanine-D-glutamate-meso-2,6-diaminoheptanedioate-D-alanine + N-Acetyl-D-glucosamine(anhydrous)N-Acetylmuramic acid  (cytosol)
   Genes: CDB76808.1 or CDB76341.1

155. isohexadecanoyl-Diacylglycerol kinase (rxn10258_c0), EC 2.7.1.107
   1,2-Diisohexadecanoyl-sn-glycerol + ATP → ADP + 1,2-diisohexadecanoyl-sn-glycerol 3-phosphate  (cytosol)
   Genes: CDB77668.1

156. isohexadecanoyl-phosphatidate cytidylyltransferase (rxn10225_c0), EC 2.7.7.41
   1,2-diisohexadecanoyl-sn-glycerol 3-phosphate + CTP → PPi + H+ + CDP-1,2-diisohexadecanoylglycerol  (cytosol)
   Genes: CDB77630.1

157. isohexadecanoyl-CDPdiacylglycerol-serine O-phosphatidyltransferase (rxn10231_c0), EC 2.7.8.8
   CDP-1,2-diisohexadecanoylglycerol + L-Serine → Diisohexadecanoylphosphatidylserine + CMP + 2 H+  (cytosol)
   Genes: CDB78197.1

158. isohexadecanoyl-phosphatidylserine decarboxylase (rxn10237_c0), EC 4.1.1.65
   2 H+ + Diisohexadecanoylphosphatidylserine → Diisohexadecanoylphosphatidylethanolamine + CO2  (cytosol)
   Genes: CDB78198.1

159. Lysophospholipase L2 (2-acylglycerophosphoglycerol, n-C14:1) (rxn08847_c0), EC 3.1.1.5
   2-Acyl-sn-glycero-3-phosphoglycerol tetradec-7-enoyl + H2O → H+ + Glycerophosphoglycerol + tetradecenoate  (cytosol)
   Genes: CDB76362.1 or CDB78778.1

160. diacylglycerol kinase (n-C18:0) (rxn08299_c0), EC 2.7.1.107
   1,2-Diacyl-sn-glycerol dioctadecanoyl + ATP → ADP + 1,2-dioctadecanoyl-sn-glycerol 3-phosphate  (cytosol)
   Genes: CDB77668.1

161. CDP-diacylglycerol synthetase (n-C18:0) (rxn08311_c0), EC 2.7.7.41
   1,2-dioctadecanoyl-sn-glycerol 3-phosphate + CTP → CDP-1,2-dioctadecanoylglycerol + PPi + H+  (cytosol)
   Genes: CDB77630.1

162. Phosphatidylserine syntase (n-C18:0) (rxn09210_c0), EC 2.7.8.8
   L-Serine + CDP-1,2-dioctadecanoylglycerol → CMP + 2 H+ + phosphatidylserine dioctadecanoyl  (cytosol)
   Genes: CDB78197.1

163. Phosphatidylserine decarboxylase (n-C18:0) (rxn09202_c0), EC 4.1.1.65
   phosphatidylserine dioctadecanoyl + 2 H+ → phosphatidylethanolamine dioctadecanoyl + CO2  (cytosol)
   Genes: CDB78198.1

164. 1-Deoxy-D-xylulose kinase (rxn08380_c0), EC 2.7.1.-
   1-Deoxy-D-xylulose + ATP → ADP + H+ + 1-deoxy-D-xylulose5-phosphate  (cytosol)
   Genes: CDB76458.1 or CDB76523.1 or CDB76821.1 or CDB77192.1 or CDB78435.1 or CDB76825.1

165. Maltodextrin glucosidase (dextrin) (rxn09989_c0)
   Dextrin + 5 H2O → 6 D-Glucose  (cytosol)
   Genes: CDB78397.1

166. 3-Phospho-D-glyceroyl phosphate phosphohydrolase (rxn01103_c0), EC 3.6.1.7
   H2O + 1,3-Bisphospho-D-glycerate → Phosphate + H+ + 3-Phosphoglycerate  (cytosol)
   Genes: CDB77608.1

167. ATP:D-fructose 6-phosphotransferase (rxn00547_c0), EC 2.7.1.1, 2.7.1.4
   D-Fructose + ATP → ADP + H+ + D-fructose-6-phosphate  (cytosol)
   Genes: CDB76551.1

168. D-glucose-6-phosphate aldose-ketose-isomerase (rxn00558_c0), EC 5.3.1.9
   D-glucose-6-phosphate ⇌ D-fructose-6-phosphate  (cytosol)
   Genes: CDB78142.1

169. Arbutin 6-phosphate glucohydrolase (rxn08025_c0), EC 3.2.1.86
   H2O + Arbutin-6P ⇌ D-glucose-6-phosphate + Quinol  (cytosol)
   Genes: CDB77207.1

170. 1-octadec-7-enoyl-sn-glycerol 3-phosphate O-acyltransferase (n-C18:1) (rxn08089_c0), EC 2.3.1.51
   Octadecenoyl-ACP + H+ + 1-octadec-11-enoyl-sn-glycerol 3-phosphate → ACP + 1,2-dioctadec-11-enoyl-sn-glycerol 3-phosphate  (cytosol)
   Genes: CDB76710.1 or CDB77766.1

171. 13-methyl-3-hydroxy-tetra-decanoyl-ACP hydro-lyase (rxn05402_c0), EC 4.2.1.0
   13-methyl-3-hydroxy-tetra-decanoyl-ACP ⇌ 13-methyl-trans-tetra-dec-2-enoyl-ACP + H2O  (cytosol)
   Genes: CDB77568.1

172. 6-phospho-beta-glucosidase (rxn09992_c0)
   H2O + Salicin-6P → D-glucose-6-phosphate + Saligenin  (cytosol)
   Genes: CDB77207.1

173. isoheptadecanoyl-Diacylglycerol kinase (rxn10253_c0), EC 2.7.1.107
   1,2-Diisoheptadecanoyl-sn-glycerol + ATP ⇌ 1,2-diisoheptadecanoyl-sn-glycerol 3-phosphate + ADP  (cytosol)
   Genes: CDB77668.1

174. isoheptadecanoyl-phosphatidate cytidylyltransferase (rxn10220_c0), EC 2.7.7.41
   CTP + 1,2-diisoheptadecanoyl-sn-glycerol 3-phosphate → PPi + H+ + CDP-1,2-diisoheptadecanoylglycerol  (cytosol)
   Genes: CDB77630.1

175. isoheptadecanoyl-CDPdiacylglycerol-serine O-phosphatidyltransferase (rxn10226_c0), EC 2.7.8.8
   CDP-1,2-diisoheptadecanoylglycerol + L-Serine → Diisoheptadecanoylphosphatidylserine + CMP + 2 H+  (cytosol)
   Genes: CDB78197.1

176. isoheptadecanoyl-phosphatidylserine decarboxylase (rxn10232_c0), EC 4.1.1.65
   2 H+ + Diisoheptadecanoylphosphatidylserine → Diisoheptadecanoylphosphatidylethanolamine + CO2  (cytosol)
   Genes: CDB78198.1

177. 3-hydroxyacyl-[acyl-carrier-protein] dehydratase (n-C18:0) (rxn07979_c0), EC 4.2.1.61
   R-3-Hydroxyoctadecanoyl-acyl-carrierprotein- ⇌ trans-octadec-2-enoyl-[acyl-carrier protein] + H2O  (cytosol)
   Genes: CDB77568.1

178. 3-Oxooctodecanoyl-ACP:malonyl-[acyl-carrier-protein] C-acyltransferase (decarboxylating) (rxn05460_c0), EC 2.3.1.0
   hexadecanoyl-acp + Malonyl-acyl-carrierprotein- → CO2 + ACP + 3-Oxooctodecanoyl-ACP  (cytosol)
   Genes: CDB77570.1

179. 3-Hydroxyoctodecanoyl-ACP:NADP+ oxidoreductase (rxn05461_c0), EC 1.1.1.0
   3-Oxooctodecanoyl-ACP + NADPH + H+ ⇌ 3-Hydroxyoctodecanoyl-ACP + NADP  (cytosol)
   Genes: CDB77571.1

180. trans-Octodec-2-enoyl-ACP hydro-lyase (rxn05462_c0), EC 4.2.1.0
   3-Hydroxyoctodecanoyl-ACP ⇌ trans-Octodec-2-enoyl-ACP + H2O  (cytosol)
   Genes: CDB77568.1

181. anteisopentadecanoyl-Diacylglycerol kinase (rxn10257_c0), EC 2.7.1.107
   1,2-Dianteisopentadecanoyl-sn-glycerol + ATP ⇌ ADP + 1,2-dianteisopentadecanoyl-sn-glycerol 3-phosphate  (cytosol)
   Genes: CDB77668.1

182. anteisopentadecanoyl-phosphatidate cytidylyltransferase (rxn10224_c0), EC 2.7.7.41
   1,2-dianteisopentadecanoyl-sn-glycerol 3-phosphate + CTP → PPi + H+ + CDP-1,2-dianteisopentadecanoylglycerol  (cytosol)
   Genes: CDB77630.1

183. anteisopentadecanoyl-CDPdiacylglycerol-serine O-phosphatidyltransferase (rxn10230_c0), EC 2.7.8.8
   CDP-1,2-dianteisopentadecanoylglycerol + L-Serine → Dianteisopentadecanoylphosphatidylserine + CMP + 2 H+  (cytosol)
   Genes: CDB78197.1

184. anteisopentadecanoyl-phosphatidylserine decarboxylase (rxn10236_c0), EC 4.1.1.65
   2 H+ + Dianteisopentadecanoylphosphatidylserine → Dianteisopentadecanoylphosphatidylethanolamine + CO2  (cytosol)
   Genes: CDB78198.1

185. 9-methyl-3-hydroxy-decanoyl-ACP hydro-lyase (rxn05394_c0), EC 4.2.1.0
   9-methyl-3-hydroxy-decanoyl-ACP ⇌ 9-methyl-trans-dec-2-enoyl-ACP + H2O  (cytosol)
   Genes: CDB77568.1

186. Lysophospholipase L2 (2-acylglycerophosphoethanolamine, n-C14:1) (rxn08840_c0), EC 3.1.1.5
   2-Acyl-sn-glycero-3-phosphoethanolamine tetradec-7-enoyl + H2O → H+ + Glycerophosphoethanolamine + tetradecenoate  (cytosol)
   Genes: CDB76362.1 or CDB78778.1

187. FACOAL140(ISO) (rxn05247_c0), EC 6.2.1.3
   fa1 + ATP + CoA → fa1coa + PPi + AMP  (cytosol)
   Genes: CDB76302.1 or CDB77979.1

188. PPTT (rxn03892_c0), EC 2.5.1.-, 2.5.1.33
   Isopentenyldiphosphate + pendp → PPi + H+ + all-trans-Hexaprenyl diphosphate  (cytosol)
   Genes: CDB78629.1

189. trans-hexaprenyltranstransferase (rxn03891_c0), EC 2.5.1.-, 2.5.1.30
   Isopentenyldiphosphate + all-trans-Hexaprenyl diphosphate → all-trans-Heptaprenyl diphosphate + PPi + H+  (cytosol)
   Genes: CDB78629.1

190. rxn12008 (rxn12008_c0), EC 2.5.1.-
   Isopentenyldiphosphate + all-trans-Heptaprenyl diphosphate → Farnesylfarnesylgeraniol + PPi + H+  (cytosol)

191. FACOAL170(ISO) (rxn05252_c0), EC 6.2.1.3
   fa11 + ATP + CoA → fa11coa + PPi + AMP  (cytosol)
   Genes: CDB76302.1 or CDB77979.1

192. Lysophospholipase L1 (2-acylglycerophosphoethanolamine, n-C18:0) (periplasm) (rxn08808_c0), EC 3.1.1.5
   H2O + H+ + L-2-Lysophosphatidylethanolamine → Glycerophosphoethanolamine + ocdca  (cytosol)
   Genes: CDB76362.1 or CDB78778.1

193. FACOAL150(ISO) (rxn05249_c0), EC 6.2.1.3
   fa3 + ATP + CoA → fa3coa + PPi + AMP  (cytosol)
   Genes: CDB76302.1 or CDB77979.1

194. Lysophospholipase L2 (2-acylglycerophosphotidate, n-C14:1) (rxn08819_c0), EC 3.1.1.5
   2-tetradec-7-enoyl-sn-glycerol 3-phosphate + H2O → 2 H+ + Glycerol-3-phosphate + tetradecenoate  (cytosol)
   Genes: CDB76362.1 or CDB78778.1

195. murein D,D-endopeptidase (murein4px4px4p) (periplasm) (rxn08898_c0)
   three disacharide linked murein units (tetrapeptide crosslinked tetrapeptide (A2pm->D-ala) & tetrapeptide corsslinked tetrapeptide (A2pm->D-ala)) (middle of chain) + H2O ⇌ three disacharide linked murein units (tetrapeptide crosslinked tetrapeptide (A2pm->D-ala), one uncrosslinked tetrapaptide) (middle of chain)  (cytosol)
   Genes: CDB77021.1 or CDB76262.1 or CDB77804.1 or CDB78327.1 or CDB78306.1 or CDB78321.1 or CDB77903.1 or CDB76252.1 or CDB78158.1

196. diacylglycerol kinase (n-C12:0) (rxn08294_c0), EC 2.7.1.107
   1,2-Diacyl-sn-glycerol didodecanoyl + ATP → ADP + 1,2-didodecanoyl-sn-glycerol 3-phosphate  (cytosol)
   Genes: CDB77668.1

197. CDP-diacylglycerol synthetase (n-C12:0) (rxn08306_c0), EC 2.7.7.41
   1,2-didodecanoyl-sn-glycerol 3-phosphate + CTP → CDP-1,2-didodecanoylglycerol + PPi + H+  (cytosol)
   Genes: CDB77630.1

198. Phosphatidylserine syntase (n-C12:0) (rxn09205_c0), EC 2.7.8.8
   L-Serine + CDP-1,2-didodecanoylglycerol → CMP + 2 H+ + phosphatidylserine didodecanoyl  (cytosol)
   Genes: CDB78197.1

199. Phosphatidylserine decarboxylase (n-C12:0) (rxn09197_c0), EC 4.1.1.65
   phosphatidylserine didodecanoyl + 2 H+ → phosphatidylethanolamine didodecanoyl + CO2  (cytosol)
   Genes: CDB78198.1

200. 6-phospho-beta-D-glucosyl-(1->4)-D-glucose 6-phosphoglucohydrolase (rxn00608_c0), EC 3.2.1.86
   cellobiose 6-phoshate + H2O → D-Glucose + D-glucose-6-phosphate  (cytosol)
   Genes: CDB77207.1

201. Undecaprenyl-diphospho-N-acetylmuramoyl-(N-acetylglucosamine)- (rxn03409_c0), EC 6.3.1.2
   ATP + NH3 + Undecaprenyl-diphospho-N-acetylmuramoyl--N-acetylglucosamine-L-ala-D-glu-meso-2-6-diaminopimeloyl-D-ala-D-ala → Undecaprenyl-diphospho-N-acetylmuramoyl-(N-acetylglucosamine)-L-alanyl-D-glutaminyl-meso-2,6-diaminopimeloyl-D-alanyl-D-alanine + ADP + Phosphate + H+  (cytosol)
   Genes: CDB76759.1

202. CDP-glycerol:poly(glycerophosphate) glycerophosphotransferase (rxn10192_c0), EC 2.7.8.12
   N-Acetyl-beta-D-mannosaminyl-1,4-N-acetyl-D- glucosaminyldiphosphoundecaprenol + 45 CDPglycerol ⇌ 45 CMP + 45 H+ + Prenol-45n teichoic acid  (cytosol)
   Genes: CDB78176.1

203. Poly(glycerol-phosphate) alpha-glucosyltransferase (rxn10193_c0), EC 2.4.1.52
   45 UDP-glucose + Prenol-45n teichoic acid → 45 UDP + Prenol-45n teichoic acid-glucose substituted  (cytosol)

204. 3-hydroxyacyl-[acyl-carrier-protein] dehydratase (n-C14:1) (rxn07977_c0), EC 4.2.1.61
   (R)-3-hydroxy-cis-myristol-7-eoyl-[acyl-carrier protein] ⇌ trans-3-cis-7-myristoleoyl-[acyl-carrier protein] + H2O  (cytosol)
   Genes: CDB77568.1

205. 4-amino-2-methyl-5-phosphomethylpyrimidine synthetase (rxn08131_c0)
   H2O + NAD + AIR ⇌ NADH + 2 Formate + 4 H+ + 4-Amino-5-phosphomethyl-2-methylpyrimidine  (cytosol)
   Genes: CDB77428.1

206. isotetradecanoyl-Diacylglycerol kinase (rxn10255_c0), EC 2.7.1.107
   1,2-Diisotetradecanoyl-sn-glycerol + ATP ⇌ ADP + 1,2-diisotetradecanoyl-sn-glycerol 3-phosphate  (cytosol)
   Genes: CDB77668.1

207. isotetradecanoyl-phosphatidate cytidylyltransferase (rxn10222_c0), EC 2.7.7.41
   1,2-diisotetradecanoyl-sn-glycerol 3-phosphate + CTP → PPi + H+ + CDP-1,2-diisotetradecanoylglycerol  (cytosol)
   Genes: CDB77630.1

208. isotetradecanoyl-CDPdiacylglycerol-serine O-phosphatidyltransferase (rxn10228_c0), EC 2.7.8.8
   CDP-1,2-diisotetradecanoylglycerol + L-Serine → Diisotetradecanoylphosphatidylserine + CMP + 2 H+  (cytosol)
   Genes: CDB78197.1

209. isotetradecanoyl-phosphatidylserine decarboxylase (rxn10234_c0), EC 4.1.1.65
   2 H+ + Diisotetradecanoylphosphatidylserine → Diisotetradecanoylphosphatidylethanolamine + CO2  (cytosol)
   Genes: CDB78198.1

210. polyphosphate kinase (rxn00104_c0), EC 2.7.4.1
   ATP + PPi + H+ ⇌ ADP + Triphosphate  (cytosol)
   Genes: CDB76916.1

211. adenylate kinase (Inorganic triphosphate) (rxn10052_c0)
   AMP + Triphosphate ⇌ ADP + PPi  (cytosol)
   Genes: CDB78784.1

212. rxn42230_c0, EC 2.5.1.17
   Reduced-Flavoproteins + 2 Cbi(II) + 2 ATP ⇌ Oxidized-Flavoproteins + 3 H+ + 2 Triphosphate + 2 Adenosyl cobinamide  (cytosol)
   Genes: CDB78650.1 or CDB77884.1

213. Nucleoside triphosphate pyrophosphorylase (dttp) (rxn09014_c0), EC 3.6.1.-
   H2O + TTP → PPi + 2 H+ + dTMP  (cytosol)
   Genes: CDB76797.1

214. diacylglycerol kinase (n-C14:0) (rxn08295_c0), EC 2.7.1.107
   1,2-Diacyl-sn-glycerol ditetradecanoyl + ATP → ADP + 1,2-ditetradecanoyl-sn-glycerol 3-phosphate  (cytosol)
   Genes: CDB77668.1

215. (S)-2-Aceto-2-hydroxybutanoate pyruvate-lyase (carboxylating) (rxn03194_c0), EC 2.2.1.6
   2-Oxobutyrate + 2-Hydroxyethyl-ThPP ⇌ TPP + 2-Aceto-2-hydroxybutanoate  (cytosol)
   Genes: (CDB76769.1 or CDB77661.1) and (CDB76546.1 or CDB77662.1)

216. diacylglycerol kinase (n-C16:1) (rxn08298_c0), EC 2.7.1.107
   1,2-Diacyl-sn-glycerol dihexadec-9-enoyl + ATP → ADP + 1,2-dihexadec-9-enoyl-sn-glycerol 3-phosphate  (cytosol)
   Genes: CDB77668.1

217. CDP-diacylglycerol synthetase (n-C16:1) (rxn08310_c0), EC 2.7.7.41
   1,2-dihexadec-9-enoyl-sn-glycerol 3-phosphate + CTP → PPi + H+ + CDP-1,2-dihexadec-9-enoylglycerol  (cytosol)
   Genes: CDB77630.1

218. Phosphatidylserine syntase (n-C16:1) (rxn09209_c0), EC 2.7.8.8
   CDP-1,2-dihexadec-9-enoylglycerol + L-Serine → phosphatidylserine dihexadec-9-enoyl + CMP + 2 H+  (cytosol)
   Genes: CDB78197.1

219. Phosphatidylserine decarboxylase (n-C16:1) (rxn09201_c0), EC 4.1.1.65
   2 H+ + phosphatidylserine dihexadec-9-enoyl → phosphatidylethanolamine dihexadec-9enoyl + CO2  (cytosol)
   Genes: CDB78198.1

220. acetyl-CoA:corrinoid protein O-acetyltransferase (rxn12080_c0), EC 2.3.1.169
   Corrinoid + Acetyl-CoA + 2 H+ ⇌ Methylcorrinoid + CoA + CO  (cytosol)
   Genes: CDB78442.1

221. rxn04132 (rxn04132_c0)
   5-Hydroxyisourate + H2O → CO2 + H+ + (R)-Allantoin  (cytosol)

222. rxn04133 (rxn04133_c0)
   H2O + 5-Hydroxyisourate → CO2 + H+ + Allantoin  (cytosol)

223. RXN-13329 (rxn23589_c0)
   NH3 + Glyoxalate → H2O + Iminoglycine  (cytosol)

224. O-Succinylbenzoyl-CoA 1,4-dihydroxy-2-naphthoate-lyase (rxn02898_c0), EC 4.1.3.36
   Succinylbenzoyl-CoA → CoA + 1-4-Dihydroxy-2-naphthoate  (cytosol)

225. stearoyl-UDP-glucosyltransferase (monoglucosyl) (rxn10282_c0)
   UDP-glucose + 1,2-Diacyl-sn-glycerol dioctadecanoyl → Monoglucosyl-1,2 distearoylglycerol + UDP  (cytosol)

226. stearoyl-UDP-glucosyltransferase (diglucosyl) (rxn10273_c0)
   UDP-glucose + Monoglucosyl-1,2 distearoylglycerol → UDP + Diglucosyl-1,2 distearoylglycerol  (cytosol)

227. stearoyl-lipoteichoic acid synthesis (n=24), linked, unsubstituted (rxn10291_c0), EC 2.7.8.12
   Diglucosyl-1,2 distearoylglycerol + 24 CDPglycerol → 24 CMP + 24 H+ + Stearoyllipoteichoic acid (n=24), linked, unsubstituted  (cytosol)

228. stearoyl-lipoteichoic acid synthesis (n=24), linked, N-acetylglucosamine substituted (rxn10309_c0), EC 2.7.8.-
   24 UDP-N-acetylglucosamine + Stearoyllipoteichoic acid (n=24), linked, unsubstituted → 24 UDP + Stearoyllipoteichoic acid (n=24), linked, N-acetyl-D-glucosamine  (cytosol)

229. stearoyl-lipoteichoic acid synthesis (n=24), linked, glucose substituted (rxn10300_c0), EC 2.4.1.52
   24 UDP-glucose + Stearoyllipoteichoic acid (n=24), linked, unsubstituted → 24 UDP + Stearoyllipoteichoic acid (n=24), linked, glucose substituted  (cytosol)

230. Adenosine 3',5'-bisphosphate 3'-phosphohydrolase (rxn00137_c0), EC 3.1.3.7
   H2O + Adenosine 3-5-bisphosphate → Phosphate + AMP  (cytosol)

231. GLYCOLALD-DEHYDROG-RXN (rxn30685_c0)
   NAD + Glycolaldehyde → NADH + Glycolate  (cytosol)

232. BETAGALACTOSID-RXN (rxn30623_c0)
   H2O + LACT → beta-D-Glucose + Galactose  (cytosol)

233. ALDOSE1EPIM-RXN (rxn30604_c0)
   Galactose → alpha-D-Galactose  (cytosol)

234. RXN-7678 (rxn30917_c0)
   NADP + Chlorophyll b → NADPH + O2 + 7(1)-Hydroxychlorophyll a  (cytosol)

235. biotin-carboxyl-carrier-protein:carbon-dioxide ligase (ADP-forming) (rxn06672_c0), EC 6.3.4.14
   H2CO3 + Holo-[carboxylase] + ATP → Carboxybiotin-carboxyl-carrier protein + ADP + Phosphate + H+  (cytosol)
   Genes: CDB77569.1 and CDB78525.1 and CDB77567.1

236. Acetyl-CoA:carbon-dioxide ligase (ADP-forming) (rxn06673_c0), EC 6.4.1.2
   Acetyl-CoA + Carboxybiotin-carboxyl-carrier protein → Malonyl-CoA + Holo-[carboxylase]  (cytosol)
   Genes: (CDB77566.1 or CDB78328.1) and CDB78328.1